A KEGG organism pathway
Organism: Rhodococcus sp. WB9 (Prokaryotes > Bacteria > Actinomycetota > Rhodococcus)
Derived from the reference map by orthology, which does not show that the pathway is active here.

Interactions and regulation (reference wiring, genes placed by orthology):
* Orthophosphate is linked to FND50_28575 [senX3] (relation type not given).
* FND50_28575 [senX3] activates FND50_28570 [regX3] by phosphorylation.
* FND50_28570 [regX3] induces expression of pstS and FND50_28575 [senX3].
* Potassium cation activates FND50_21955 [kdpD]/FND50_22075 [kdpD]/FND50_24135 [kdpD].
* FND50_21955 [kdpD]/FND50_22075 [kdpD]/FND50_24135 [kdpD] activates FND50_21950 [kdpE]/FND50_24130 [kdpE] by phosphorylation.
* FND50_21950 [kdpE]/FND50_24130 [kdpE] induces expression of kdpA and kdpB.

Genes:
* FND50_10100: alkaline phosphatase [K01113; EC 3.1.3.1]
* [EC:3.1.3.1]
* FND50_28575: sensor histidine kinase [K07768; EC 2.7.13.3]
* FND50_28570: response regulator transcription factor [K07776]
* pstS (FND50_07095): (GenBank) phosphate ABC transporter substrate-binding protein PstS [K02040]
* FND50_12310: PDZ domain-containing protein [K04771; EC 3.4.21.107]
* FND50_21955: sensor histidine kinase KdpD [K07646; EC 2.7.13.3]
* FND50_22075: sensor histidine kinase KdpD [K07646; EC 2.7.13.3]
* FND50_24135: sensor histidine kinase KdpD [K07646; EC 2.7.13.3]
* FND50_21950: response regulator [K07667]
* FND50_24130: response regulator [K07667]
* kdpA (FND50_21970): (GenBank) potassium-transporting ATPase subunit KdpA [K01546]
* kdpA (FND50_24150): (GenBank) potassium-transporting ATPase subunit KdpA [K01546]
* kdpB (FND50_21965): (GenBank) potassium-transporting ATPase subunit KdpB [K01547; EC 7.2.2.6]
* kdpB (FND50_24145): (GenBank) potassium-transporting ATPase subunit KdpB [K01547; EC 7.2.2.6]
* FND50_21960: potassium-transporting ATPase subunit

The pathway described above: Two-component system - Rhodococcus sp. WB9
KEGG pathway rhwb02020
Class: Environmental Information Processing > Signal transduction
